KBase model GCF_002234495.1: Tyrosine metabolism
Organism: Arenibacter algicola
3 reactions and 4 genes.
The model file names no subsystems; reactions are grouped by the subsystem or pathway that their identifiers have in BiGG, VMH, KEGG or MetaCyc, so a group may be only a fragment of its pathway.

reaction | equation | compartment | EC | gene rule | PMID
rxn01203 | 2,4-Dihydroxyhept-2-enedioate -> Pyruvate + 4-Oxobutanoate | cytosol | 4.1.2.- | AREALGSMS7_RS05625 | -
5-Carboxymethyl-2-hydroxymuconate delta2,delta4-2-oxo,delta3-isomerase | 5-Carboxymethyl-2-hydroxymuconate <-> 5-Carboxy-2-oxohept-3-enedioate | cytosol | 5.3.3.10 | AREALGSMS7_RS06375 | -
L-tyrosine carboxy-lyase (tyramine-forming) | H+ + L-Tyrosine -> CO2 + Tyramine | cytosol | 4.1.1.25, 4.1.1.28 | AREALGSMS7_RS13600 and AREALGSMS7_RS03290 | -